# Metabolic pathways - Thermomonas sp. XSG (part 1 of 4)
KEGG pathway thex01100
Organism: Thermomonas sp. XSG (Prokaryotes > Bacteria > other Gammaproteobacteria > Thermomonas)
Projected from a reference pathway through KEGG orthologs, so not all of it need apply to this organism.
Only part of this genome's gene assignments is listed here.
Class: Pathway map

[Fatty acid biosynthesis, elongation (module M00083, complete in this genome)]
(1) Acetyl-[acyl-carrier protein] + Malonyl-[acyl-carrier protein] <=> Acetoacetyl-[acp]. Acetyl-[acyl-carrier protein] + Malonyl-[acyl-carrier protein] <=> Acetoacetyl-[acp] + CO2 + Acyl-carrier protein (R04355, EC 2.3.1.179, 2.3.1.41). Catalysed by 3-oxoacyl-[acyl-carrier-protein] synthase I: fabB (ICG51_002522); 3-oxoacyl-[acyl-carrier-protein] synthase II: fabF (ICG51_002155).
(2) Acetoacetyl-[acp] <=> (3R)-3-Hydroxybutanoyl-[acyl-carrier protein]. (3R)-3-Hydroxybutanoyl-[acyl-carrier protein] + NADP+ <=> Acetoacetyl-[acp] + NADPH + H+ (R04533, EC 1.1.1.100). Catalysed by 3-oxoacyl-[acyl-carrier protein] reductase: fabG (ICG51_002153).
(3) (3R)-3-Hydroxybutanoyl-[acyl-carrier protein] <=> But-2-enoyl-[acyl-carrier protein]. (3R)-3-Hydroxybutanoyl-[acyl-carrier protein] <=> But-2-enoyl-[acyl-carrier protein] + H2O (R04428, EC 4.2.1.59). Catalysed by 3-hydroxyacyl-[acyl-carrier protein] dehydratase / trans-2-decenoyl-[acyl-carrier protein] isomerase: fabA (ICG51_002521); 3-hydroxyacyl-[acyl-carrier-protein] dehydratase: fabZ (ICG51_000651).
(4) But-2-enoyl-[acyl-carrier protein] <=> Butyryl-[acp]. Reaction R04429 or R04430.
(5) Butyryl-[acp] + Malonyl-[acyl-carrier protein] <=> 3-Oxohexanoyl-[acp]. Butyryl-[acp] + Malonyl-[acyl-carrier protein] <=> 3-Oxohexanoyl-[acp] + CO2 + Acyl-carrier protein (R04952, EC 2.3.1.179, 2.3.1.41). Catalysed by 3-oxoacyl-[acyl-carrier-protein] synthase I: fabB; 3-oxoacyl-[acyl-carrier-protein] synthase II: fabF.
(6) 3-Oxohexanoyl-[acp] <=> (3R)-3-Hydroxyhexanoyl-[acyl-carrier protein]. (3R)-3-Hydroxyhexanoyl-[acyl-carrier protein] + NADP+ <=> 3-Oxohexanoyl-[acp] + NADPH + H+ (R04953, EC 1.1.1.100). Catalysed by 3-oxoacyl-[acyl-carrier protein] reductase: fabG.
(7) (3R)-3-Hydroxyhexanoyl-[acyl-carrier protein] <=> trans-Hex-2-enoyl-[acp]. (3R)-3-Hydroxyhexanoyl-[acyl-carrier protein] <=> trans-Hex-2-enoyl-[acp] + H2O (R04954, EC 4.2.1.59). Catalysed by 3-hydroxyacyl-[acyl-carrier protein] dehydratase / trans-2-decenoyl-[acyl-carrier protein] isomerase: fabA; 3-hydroxyacyl-[acyl-carrier-protein] dehydratase: fabZ.
(8) trans-Hex-2-enoyl-[acp] <=> Hexanoyl-[acp]. Reaction R04955 or R04956.
(9) Hexanoyl-[acp] + Malonyl-[acyl-carrier protein] <=> 3-Oxooctanoyl-[acp]. Hexanoyl-[acp] + Malonyl-[acyl-carrier protein] <=> 3-Oxooctanoyl-[acp] + CO2 + Acyl-carrier protein (R04957, EC 2.3.1.179, 2.3.1.41). Catalysed by 3-oxoacyl-[acyl-carrier-protein] synthase I: fabB; 3-oxoacyl-[acyl-carrier-protein] synthase II: fabF.
(10) 3-Oxooctanoyl-[acp] <=> (3R)-3-Hydroxyoctanoyl-[acyl-carrier protein]. (3R)-3-Hydroxyoctanoyl-[acyl-carrier protein] + NADP+ <=> 3-Oxooctanoyl-[acp] + NADPH + H+ (R04536, EC 1.1.1.100). Catalysed by 3-oxoacyl-[acyl-carrier protein] reductase: fabG.
(11) (3R)-3-Hydroxyoctanoyl-[acyl-carrier protein] <=> trans-Oct-2-enoyl-[acp]. (3R)-3-Hydroxyoctanoyl-[acyl-carrier protein] <=> trans-Oct-2-enoyl-[acp] + H2O (R04537, EC 4.2.1.59). Catalysed by 3-hydroxyacyl-[acyl-carrier protein] dehydratase / trans-2-decenoyl-[acyl-carrier protein] isomerase: fabA; 3-hydroxyacyl-[acyl-carrier-protein] dehydratase: fabZ.
(12) trans-Oct-2-enoyl-[acp] <=> Octanoyl-[acp]. Reaction R04958 or R04959.
(13) Octanoyl-[acp] + Malonyl-[acyl-carrier protein] <=> 3-Oxodecanoyl-[acp]. Octanoyl-[acp] + Malonyl-[acyl-carrier protein] <=> 3-Oxodecanoyl-[acp] + CO2 + Acyl-carrier protein (R04960, EC 2.3.1.179, 2.3.1.41). Catalysed by 3-oxoacyl-[acyl-carrier-protein] synthase I: fabB; 3-oxoacyl-[acyl-carrier-protein] synthase II: fabF.
(14) 3-Oxodecanoyl-[acp] <=> (3R)-3-Hydroxydecanoyl-[acyl-carrier protein]. (3R)-3-Hydroxydecanoyl-[acyl-carrier protein] + NADP+ <=> 3-Oxodecanoyl-[acp] + NADPH (R04534, EC 1.1.1.100). Catalysed by 3-oxoacyl-[acyl-carrier protein] reductase: fabG.
(15) (3R)-3-Hydroxydecanoyl-[acyl-carrier protein] <=> trans-Dec-2-enoyl-[acp]. (3R)-3-Hydroxydecanoyl-[acyl-carrier protein] <=> trans-Dec-2-enoyl-[acp] + H2O (R04535, EC 4.2.1.59). Catalysed by 3-hydroxyacyl-[acyl-carrier protein] dehydratase / trans-2-decenoyl-[acyl-carrier protein] isomerase: fabA; 3-hydroxyacyl-[acyl-carrier-protein] dehydratase: fabZ.
(16) trans-Dec-2-enoyl-[acp] <=> Decanoyl-[acp]. Reaction R04961 or R04962.
(17) Decanoyl-[acp] + Malonyl-[acyl-carrier protein] <=> 3-Oxododecanoyl-[acp]. Decanoyl-[acp] + Malonyl-[acyl-carrier protein] <=> 3-Oxododecanoyl-[acp] + CO2 + Acyl-carrier protein (R04963, EC 2.3.1.179, 2.3.1.41). Catalysed by 3-oxoacyl-[acyl-carrier-protein] synthase I: fabB; 3-oxoacyl-[acyl-carrier-protein] synthase II: fabF.
(18) 3-Oxododecanoyl-[acp] <=> (3R)-3-Hydroxydodecanoyl-[acyl-carrier protein]. (3R)-3-Hydroxydodecanoyl-[acyl-carrier protein] + NADP+ <=> 3-Oxododecanoyl-[acp] + NADPH + H+ (R04964, EC 1.1.1.100). Catalysed by 3-oxoacyl-[acyl-carrier protein] reductase: fabG.
(19) (3R)-3-Hydroxydodecanoyl-[acyl-carrier protein] <=> trans-Dodec-2-enoyl-[acp]. (3R)-3-Hydroxydodecanoyl-[acyl-carrier protein] <=> trans-Dodec-2-enoyl-[acp] + H2O (R04965, EC 4.2.1.59). Catalysed by 3-hydroxyacyl-[acyl-carrier protein] dehydratase / trans-2-decenoyl-[acyl-carrier protein] isomerase: fabA; 3-hydroxyacyl-[acyl-carrier-protein] dehydratase: fabZ.
(20) trans-Dodec-2-enoyl-[acp] <=> Dodecanoyl-[acyl-carrier protein]. Reaction R04724 or R04725.
(21) Dodecanoyl-[acyl-carrier protein] + Malonyl-[acyl-carrier protein] <=> 3-Oxotetradecanoyl-[acp]. Dodecanoyl-[acyl-carrier protein] + Malonyl-[acyl-carrier protein] <=> 3-Oxotetradecanoyl-[acp] + CO2 + Acyl-carrier protein (R04726, EC 2.3.1.179, 2.3.1.41). Catalysed by 3-oxoacyl-[acyl-carrier-protein] synthase I: fabB; 3-oxoacyl-[acyl-carrier-protein] synthase II: fabF.
(22) 3-Oxotetradecanoyl-[acp] <=> (3R)-3-Hydroxytetradecanoyl-[acyl-carrier protein]. (3R)-3-Hydroxytetradecanoyl-[acyl-carrier protein] + NADP+ <=> 3-Oxotetradecanoyl-[acp] + NADPH + H+ (R04566, EC 1.1.1.100). Catalysed by 3-oxoacyl-[acyl-carrier protein] reductase: fabG.
(23) (3R)-3-Hydroxytetradecanoyl-[acyl-carrier protein] <=> trans-Tetradec-2-enoyl-[acp]. (3R)-3-Hydroxytetradecanoyl-[acyl-carrier protein] <=> trans-Tetradec-2-enoyl-[acp] + H2O (R04568, EC 4.2.1.59). Catalysed by 3-hydroxyacyl-[acyl-carrier protein] dehydratase / trans-2-decenoyl-[acyl-carrier protein] isomerase: fabA; 3-hydroxyacyl-[acyl-carrier-protein] dehydratase: fabZ.
(24) trans-Tetradec-2-enoyl-[acp] <=> Tetradecanoyl-[acp]. Reaction R04966 or R04967.
(25) Tetradecanoyl-[acp] + Malonyl-[acyl-carrier protein] <=> 3-Oxohexadecanoyl-[acp]. Tetradecanoyl-[acp] + Malonyl-[acyl-carrier protein] <=> 3-Oxohexadecanoyl-[acp] + CO2 + Acyl-carrier protein (R04968, EC 2.3.1.179, 2.3.1.41). Catalysed by 3-oxoacyl-[acyl-carrier-protein] synthase I: fabB; 3-oxoacyl-[acyl-carrier-protein] synthase II: fabF.
(26) 3-Oxohexadecanoyl-[acp] <=> (3R)-3-Hydroxypalmitoyl-[acyl-carrier protein]. (3R)-3-Hydroxypalmitoyl-[acyl-carrier protein] + NADP+ <=> 3-Oxohexadecanoyl-[acp] + NADPH + H+ (R04543, EC 1.1.1.100). Catalysed by 3-oxoacyl-[acyl-carrier protein] reductase: fabG.
(27) (3R)-3-Hydroxypalmitoyl-[acyl-carrier protein] <=> trans-Hexadec-2-enoyl-[acp]. (3R)-3-Hydroxypalmitoyl-[acyl-carrier protein] <=> trans-Hexadec-2-enoyl-[acp] + H2O (R04544, EC 4.2.1.59). Catalysed by 3-hydroxyacyl-[acyl-carrier protein] dehydratase / trans-2-decenoyl-[acyl-carrier protein] isomerase: fabA; 3-hydroxyacyl-[acyl-carrier-protein] dehydratase: fabZ.
(28) trans-Hexadec-2-enoyl-[acp] <=> Hexadecanoyl-[acp]. Reaction R04969 or R04970.

[De novo purine biosynthesis, PRPP + glutamine => IMP (module M00048, complete in this genome)]
(1) 5-Phospho-alpha-D-ribose 1-diphosphate + L-Glutamine <=> 5-Phosphoribosylamine. 5-Phosphoribosylamine + Diphosphate + L-Glutamate <=> L-Glutamine + 5-Phospho-alpha-D-ribose 1-diphosphate + H2O (R01072, EC 2.4.2.14). Catalysed by amidophosphoribosyltransferase: purF (ICG51_000757).
(2) 5-Phosphoribosylamine <=> 5'-Phosphoribosylglycinamide. ATP + 5-Phosphoribosylamine + Glycine <=> ADP + Orthophosphate + 5'-Phosphoribosylglycinamide (R04144, EC 6.3.4.13). Catalysed by phosphoribosylamine---glycine ligase: purD (ICG51_001796).
(3) 5'-Phosphoribosylglycinamide <=> 5'-Phosphoribosyl-N-formylglycinamide. Reaction R04325 or R06974.
(4) 5'-Phosphoribosyl-N-formylglycinamide <=> 2-(Formamido)-N1-(5'-phosphoribosyl)acetamidine. ATP + 5'-Phosphoribosyl-N-formylglycinamide + L-Glutamine + H2O <=> ADP + Orthophosphate + 2-(Formamido)-N1-(5'-phosphoribosyl)acetamidine + L-Glutamate (R04463, EC 6.3.5.3). Catalysed by phosphoribosylformylglycinamidine synthase: purL (ICG51_001107).
(5) 2-(Formamido)-N1-(5'-phosphoribosyl)acetamidine <=> Aminoimidazole ribotide. ATP + 2-(Formamido)-N1-(5'-phosphoribosyl)acetamidine <=> ADP + Orthophosphate + Aminoimidazole ribotide (R04208, EC 6.3.3.1). Catalysed by phosphoribosylformylglycinamidine cyclo-ligase: purM (ICG51_000685).
(6) Aminoimidazole ribotide <=> 5-Carboxyamino-1-(5-phospho-D-ribosyl)imidazole. Reaction R07404.
(7) 5-Carboxyamino-1-(5-phospho-D-ribosyl)imidazole <=> 1-(5-Phospho-D-ribosyl)-5-amino-4-imidazolecarboxylate (R07405, EC 5.4.99.18). Catalysed by 5-(carboxyamino)imidazole ribonucleotide mutase: purE (ICG51_000496).
(8) 1-(5-Phospho-D-ribosyl)-5-amino-4-imidazolecarboxylate <=> 1-(5'-Phosphoribosyl)-5-amino-4-(N-succinocarboxamide)-imidazole. Reaction R04591.
(9) 1-(5'-Phosphoribosyl)-5-amino-4-(N-succinocarboxamide)-imidazole <=> 1-(5'-Phosphoribosyl)-5-amino-4-imidazolecarboxamide. 1-(5'-Phosphoribosyl)-5-amino-4-(N-succinocarboxamide)-imidazole <=> Fumarate + 1-(5'-Phosphoribosyl)-5-amino-4-imidazolecarboxamide (R04559, EC 4.3.2.2). Catalysed by adenylosuccinate lyase: purB (ICG51_000327).
(10) 1-(5'-Phosphoribosyl)-5-amino-4-imidazolecarboxamide <=> 1-(5'-Phosphoribosyl)-5-formamido-4-imidazolecarboxamide. 10-Formyltetrahydrofolate + 1-(5'-Phosphoribosyl)-5-amino-4-imidazolecarboxamide <=> Tetrahydrofolate + 1-(5'-Phosphoribosyl)-5-formamido-4-imidazolecarboxamide (R04560, EC 2.1.2.3). Catalysed by phosphoribosylaminoimidazolecarboxamide formyltransferase / IMP cyclohydrolase: purH (ICG51_001797).
(11) 1-(5'-Phosphoribosyl)-5-formamido-4-imidazolecarboxamide <=> IMP. IMP + H2O <=> 1-(5'-Phosphoribosyl)-5-formamido-4-imidazolecarboxamide (R01127, EC 3.5.4.10). Catalysed by phosphoribosylaminoimidazolecarboxamide formyltransferase / IMP cyclohydrolase: purH.

[Heme biosynthesis, plants and bacteria, glutamate => heme (module M00121, complete in this genome)]
(1) L-Glutamate <=> L-Glutamyl-tRNA(Glu). tRNA(Glu) + L-Glutamate + ATP <=> L-Glutamyl-tRNA(Glu) + Diphosphate + AMP (R05578, EC 6.1.1.17). Catalysed by glutamyl-tRNA synthetase: gltX (ICG51_000753).
(2) L-Glutamyl-tRNA(Glu) <=> (S)-4-Amino-5-oxopentanoate. Reaction R04109.
(3) (S)-4-Amino-5-oxopentanoate <=> 5-Aminolevulinate. 5-Aminolevulinate <=> (S)-4-Amino-5-oxopentanoate (R02272, EC 5.4.3.8). Catalysed by glutamate-1-semialdehyde 2,1-aminomutase: hemL (ICG51_001021).
(4) 5-Aminolevulinate <=> Porphobilinogen. 2 5-Aminolevulinate <=> Porphobilinogen + 2 H2O (R00036, EC 4.2.1.24). Catalysed by porphobilinogen synthase: hemB (ICG51_001270).
(5) Porphobilinogen <=> Hydroxymethylbilane. 4 Porphobilinogen + H2O <=> Hydroxymethylbilane + 4 Ammonia (R00084, EC 2.5.1.61). Catalysed by hydroxymethylbilane synthase: hemC (ICG51_001407).
(6) Hydroxymethylbilane <=> Uroporphyrinogen III. Reaction R03165.
(7) Uroporphyrinogen III <=> Coproporphyrinogen III. Reaction R03197.
(8) Coproporphyrinogen III <=> Protoporphyrinogen IX. Coproporphyrinogen III + Oxygen <=> Protoporphyrinogen IX + 2 CO2 + 2 H2O (R03220, EC 1.3.3.3). Catalysed by coproporphyrinogen III oxidase: hemF (ICG51_001230). Alternatively: Coproporphyrinogen III + 2 S-Adenosyl-L-methionine <=> Protoporphyrinogen IX + 2 CO2 + 2 L-Methionine + 2 5'-Deoxyadenosine (R06895, EC 1.3.98.3). Catalysed by oxygen-independent coproporphyrinogen III oxidase: hemN (ICG51_002305).
(9) Protoporphyrinogen IX <=> Protoporphyrin. Protoporphyrinogen IX + 3 Acceptor <=> Protoporphyrin + 3 Reduced acceptor (R12605, EC 1.3.99.-). Catalysed by protoporphyrinogen IX oxidase: ICG51_002367.
(10) Protoporphyrin <=> Heme. Protoporphyrin + Fe2+ <=> Heme + 2 H+ (R00310, EC 4.98.1.1). Catalysed by protoporphyrin/coproporphyrin ferrochelatase: hemH (ICG51_001512).

[Pimeloyl-ACP biosynthesis, BioC-BioH pathway, malonyl-ACP => pimeloyl-ACP (module M00572, complete in this genome)]
(1) Malonyl-[acyl-carrier protein] <=> Malonyl-[acp] methyl ester. S-Adenosyl-L-methionine + Malonyl-[acyl-carrier protein] <=> S-Adenosyl-L-homocysteine + Malonyl-[acp] methyl ester (R09543, EC 2.1.1.197). Catalysed by malonyl-CoA O-methyltransferase: bioC (ICG51_001492).
(2) Malonyl-[acp] methyl ester <=> 3-Ketoglutaryl-[acp] methyl ester. Malonyl-[acp] methyl ester + Malonyl-[acyl-carrier protein] <=> 3-Ketoglutaryl-[acp] methyl ester + CO2 + Acyl-carrier protein (R10115, EC 2.3.1.179, 2.3.1.41). Catalysed by 3-oxoacyl-[acyl-carrier-protein] synthase I: fabB; 3-oxoacyl-[acyl-carrier-protein] synthase II: fabF.
(3) 3-Ketoglutaryl-[acp] methyl ester <=> 3-Hydroxyglutaryl-[acp] methyl ester. 3-Ketoglutaryl-[acp] methyl ester + NADPH + H+ <=> 3-Hydroxyglutaryl-[acp] methyl ester + NADP+ (R10116, EC 1.1.1.100). Catalysed by 3-oxoacyl-[acyl-carrier protein] reductase: fabG.
(4) 3-Hydroxyglutaryl-[acp] methyl ester <=> Enoylglutaryl-[acp] methyl ester. 3-Hydroxyglutaryl-[acp] methyl ester <=> Enoylglutaryl-[acp] methyl ester + H2O (R10117, EC 4.2.1.59). Catalysed by 3-hydroxyacyl-[acyl-carrier-protein] dehydratase: fabZ.
(5) Enoylglutaryl-[acp] methyl ester <=> Glutaryl-[acp] methyl ester. Reaction R10118.
(6) Glutaryl-[acp] methyl ester <=> 3-Ketopimeloyl-[acp] methyl ester. Glutaryl-[acp] methyl ester + Malonyl-[acyl-carrier protein] <=> 3-Ketopimeloyl-[acp] methyl ester + CO2 + Acyl-carrier protein (R10119, EC 2.3.1.179, 2.3.1.41). Catalysed by 3-oxoacyl-[acyl-carrier-protein] synthase I: fabB; 3-oxoacyl-[acyl-carrier-protein] synthase II: fabF.
(7) 3-Ketopimeloyl-[acp] methyl ester <=> 3-Hydroxypimeloyl-[acp] methyl ester. 3-Ketopimeloyl-[acp] methyl ester + NADPH + H+ <=> 3-Hydroxypimeloyl-[acp] methyl ester + NADP+ (R10120, EC 1.1.1.100). Catalysed by 3-oxoacyl-[acyl-carrier protein] reductase: fabG.
(8) 3-Hydroxypimeloyl-[acp] methyl ester <=> Enoylpimeloyl-[acp] methyl ester. 3-Hydroxypimeloyl-[acp] methyl ester <=> Enoylpimeloyl-[acp] methyl ester + H2O (R10121, EC 4.2.1.59). Catalysed by 3-hydroxyacyl-[acyl-carrier-protein] dehydratase: fabZ.
(9) Enoylpimeloyl-[acp] methyl ester <=> Pimeloyl-[acyl-carrier protein] methyl ester. Reaction R10122.
(10) Pimeloyl-[acyl-carrier protein] methyl ester <=> Pimeloyl-[acyl-carrier protein]. Pimeloyl-[acyl-carrier protein] methyl ester + H2O <=> Pimeloyl-[acyl-carrier protein] + Methanol (R09725, EC 3.1.1.85). Catalysed by pimeloyl-[acyl-carrier protein] methyl ester esterase: bioH (ICG51_001491).

[Valine/isoleucine biosynthesis, pyruvate => valine / 2-oxobutanoate => isoleucine (module M00019, complete in this genome)]
(1) Pyruvate <=> (S)-2-Acetolactate. Reaction R00226.
(2) (S)-2-Acetolactate <=> 3-Hydroxy-3-methyl-2-oxobutanoic acid (R05071, EC 1.1.1.86). Catalysed by ketol-acid reductoisomerase: ilvC (ICG51_001837).
(3) 3-Hydroxy-3-methyl-2-oxobutanoic acid => (R)-2,3-Dihydroxy-3-methylbutanoate. (R)-2,3-Dihydroxy-3-methylbutanoate + NADP+ <=> 3-Hydroxy-3-methyl-2-oxobutanoic acid + NADPH + H+ (R04440, EC 1.1.1.86). Catalysed by ketol-acid reductoisomerase: ilvC.
  Alternative to steps 2-3: (S)-2-Acetolactate => (R)-2,3-Dihydroxy-3-methylbutanoate. (R)-2,3-Dihydroxy-3-methylbutanoate + NADP+ <=> (S)-2-Acetolactate + NADPH + H+ (R04439, EC 1.1.1.86). Catalysed by ketol-acid reductoisomerase: ilvC.
(4) (R)-2,3-Dihydroxy-3-methylbutanoate <=> 3-Methyl-2-oxobutanoic acid. (R)-2,3-Dihydroxy-3-methylbutanoate <=> 3-Methyl-2-oxobutanoic acid + H2O (R04441, EC 4.2.1.9). Catalysed by dihydroxy-acid dehydratase: ilvD (ICG51_001838).
(5) 3-Methyl-2-oxobutanoic acid <=> L-Valine. Reaction R01214.
(6) New starting compound: 2-Oxobutanoate <=> (S)-2-Aceto-2-hydroxybutanoate. Reaction R08648.
(7) (S)-2-Aceto-2-hydroxybutanoate <=> (R)-3-Hydroxy-3-methyl-2-oxopentanoate (R05069, EC 1.1.1.86). Catalysed by ketol-acid reductoisomerase: ilvC.
(8) (R)-3-Hydroxy-3-methyl-2-oxopentanoate => (R)-2,3-Dihydroxy-3-methylpentanoate. (R)-2,3-Dihydroxy-3-methylpentanoate + NADP+ <=> (R)-3-Hydroxy-3-methyl-2-oxopentanoate + NADPH + H+ (R05068, EC 1.1.1.86). Catalysed by ketol-acid reductoisomerase: ilvC.
(9) (R)-2,3-Dihydroxy-3-methylpentanoate <=> (S)-3-Methyl-2-oxopentanoic acid. (R)-2,3-Dihydroxy-3-methylpentanoate <=> (S)-3-Methyl-2-oxopentanoic acid + H2O (R05070, EC 4.2.1.9). Catalysed by dihydroxy-acid dehydratase: ilvD.
(10) (S)-3-Methyl-2-oxopentanoic acid <=> L-Isoleucine. Reaction R02199.

[UDP-MurNAc biosynthesis, Fru-6P => UDP-MurNAc (module M00995, complete in this genome)]
(1) D-Fructose 6-phosphate <=> D-Glucosamine 6-phosphate. L-Glutamine + D-Fructose 6-phosphate <=> L-Glutamate + D-Glucosamine 6-phosphate (R00768, EC 2.6.1.16). Catalysed by glutamine---fructose-6-phosphate transaminase (isomerizing): glmS (ICG51_001140).
(2) D-Glucosamine 6-phosphate <=> alpha-D-Glucosamine 1-phosphate. alpha-D-Glucosamine 1-phosphate <=> D-Glucosamine 6-phosphate (R02060, EC 5.4.2.10). Catalysed by phosphoglucosamine mutase: glmM (ICG51_000562).
(3) alpha-D-Glucosamine 1-phosphate <=> N-Acetyl-alpha-D-glucosamine 1-phosphate. Acetyl-CoA + alpha-D-Glucosamine 1-phosphate <=> CoA + N-Acetyl-alpha-D-glucosamine 1-phosphate (R05332, EC 2.3.1.157). Catalysed by bifunctional UDP-N-acetylglucosamine pyrophosphorylase / glucosamine-1-phosphate N-acetyltransferase: glmU (ICG51_001150).
(4) N-Acetyl-alpha-D-glucosamine 1-phosphate <=> UDP-N-acetyl-alpha-D-glucosamine. UTP + N-Acetyl-alpha-D-glucosamine 1-phosphate <=> Diphosphate + UDP-N-acetyl-alpha-D-glucosamine (R00416, EC 2.7.7.23). Catalysed by bifunctional UDP-N-acetylglucosamine pyrophosphorylase / glucosamine-1-phosphate N-acetyltransferase: glmU.
(5) UDP-N-acetyl-alpha-D-glucosamine <=> UDP-N-acetyl-3-(1-carboxyvinyl)-D-glucosamine. Phosphoenolpyruvate + UDP-N-acetyl-alpha-D-glucosamine <=> UDP-N-acetyl-3-(1-carboxyvinyl)-D-glucosamine + Orthophosphate (R00660, EC 2.5.1.7). Catalysed by UDP-N-acetylglucosamine 1-carboxyvinyltransferase: murA (ICG51_002084).
(6) UDP-N-acetyl-3-(1-carboxyvinyl)-D-glucosamine <=> UDP-N-acetylmuramate. UDP-N-acetylmuramate + NAD+ <=> UDP-N-acetyl-3-(1-carboxyvinyl)-D-glucosamine + NADH + H+ (R03191, EC 1.3.1.98). Catalysed by UDP-N-acetylmuramate dehydrogenase: murB (ICG51_000439). Alternatively: UDP-N-acetylmuramate + NADP+ <=> UDP-N-acetyl-3-(1-carboxyvinyl)-D-glucosamine + NADPH + H+ (R03192, EC 1.3.1.98). Catalysed by UDP-N-acetylmuramate dehydrogenase: murB.

[Histidine biosynthesis, PRPP => histidine (module M00026, complete in this genome)]
(1) 5-Phospho-alpha-D-ribose 1-diphosphate <=> 1-(5-Phospho-D-ribosyl)-ATP. Reaction R01071.
(2) 1-(5-Phospho-D-ribosyl)-ATP <=> Phosphoribosyl-AMP. Reaction R04035.
(3) Phosphoribosyl-AMP <=> 5-(5-Phospho-D-ribosylaminoformimino)-1-(5-phosphoribosyl)-imidazole-4-carboxamide. Reaction R04037.
(4) 5-(5-Phospho-D-ribosylaminoformimino)-1-(5-phosphoribosyl)-imidazole-4-carboxamide <=> N-(5'-Phospho-D-1'-ribulosylformimino)-5-amino-1-(5''-phospho-D-ribosyl)-4-imidazolecarboxamide (R04640, EC 5.3.1.16). Catalysed by phosphoribosylformimino-5-aminoimidazole carboxamide ribotide isomerase: hisA (ICG51_002581).
(5) N-(5'-Phospho-D-1'-ribulosylformimino)-5-amino-1-(5''-phospho-D-ribosyl)-4-imidazolecarboxamide <=> D-erythro-1-(Imidazol-4-yl)glycerol 3-phosphate. N-(5'-Phospho-D-1'-ribulosylformimino)-5-amino-1-(5''-phospho-D-ribosyl)-4-imidazolecarboxamide + L-Glutamine <=> D-erythro-1-(Imidazol-4-yl)glycerol 3-phosphate + 1-(5'-Phosphoribosyl)-5-amino-4-imidazolecarboxamide + L-Glutamate (R04558, EC 4.3.2.10). Catalysed by imidazole glycerol-phosphate synthase subunit HisF: hisF (ICG51_002582); imidazole glycerol-phosphate synthase subunit HisH: hisH (ICG51_002580).
(6) D-erythro-1-(Imidazol-4-yl)glycerol 3-phosphate <=> 3-(Imidazol-4-yl)-2-oxopropyl phosphate. D-erythro-1-(Imidazol-4-yl)glycerol 3-phosphate <=> 3-(Imidazol-4-yl)-2-oxopropyl phosphate + H2O (R03457, EC 4.2.1.19). Catalysed by imidazoleglycerol-phosphate dehydratase / histidinol-phosphatase: hisB (ICG51_002579).
(7) 3-(Imidazol-4-yl)-2-oxopropyl phosphate <=> L-Histidinol phosphate. Reaction R03243.
(8) L-Histidinol phosphate <=> L-Histidinol. L-Histidinol phosphate + H2O <=> L-Histidinol + Orthophosphate (R03013, EC 3.1.3.15). Catalysed by imidazoleglycerol-phosphate dehydratase / histidinol-phosphatase: hisB.
(9) L-Histidinol <=> L-Histidinal. L-Histidinol + NAD+ <=> L-Histidinal + NADH + H+ (R03012, EC 1.1.1.23). Catalysed by histidinol dehydrogenase: hisD (ICG51_002577).
(10) L-Histidinal <=> L-Histidine. L-Histidinal + H2O + NAD+ <=> L-Histidine + NADH + H+ (R01163, EC 1.1.1.23). Catalysed by histidinol dehydrogenase: hisD.

[Methylcitrate cycle (module M00982, complete in this genome)]
(1) Oxaloacetate + Propanoyl-CoA <=> 2-Methylcitrate. 2-Methylcitrate + CoA <=> Propanoyl-CoA + Oxaloacetate + H2O (R00931, EC 2.3.3.5). Catalysed by 2-methylcitrate synthase: prpC (ICG51_000773).
(2) 2-Methylcitrate <=> 2-Methyl-trans-aconitate. 2-Methylcitrate <=> 2-Methyl-trans-aconitate + H2O (R11263, EC 4.2.1.117). Catalysed by 2-methylcitrate dehydratase (2-methyl-trans-aconitate forming): acnD (ICG51_001702).
(3) 2-Methyl-trans-aconitate <=> (Z)-But-2-ene-1,2,3-tricarboxylate (R11264, EC 5.3.3.-). Catalysed by 2-methylaconitate isomerase: prpF (ICG51_001700).
(4) (Z)-But-2-ene-1,2,3-tricarboxylate <=> (2S,3R)-3-Hydroxybutane-1,2,3-tricarboxylate. (2S,3R)-3-Hydroxybutane-1,2,3-tricarboxylate <=> (Z)-But-2-ene-1,2,3-tricarboxylate + H2O (R04425, EC 4.2.1.99). Catalysed by aconitate hydratase 2 / 2-methylisocitrate dehydratase: acnB (ICG51_002787); aconitate hydratase A / 2-methylisocitrate dehydratase: acnA (ICG51_002783).
(5) (2S,3R)-3-Hydroxybutane-1,2,3-tricarboxylate <=> Succinate. (2S,3R)-3-Hydroxybutane-1,2,3-tricarboxylate <=> Pyruvate + Succinate (R00409, EC 4.1.3.30). Catalysed by isocitrate/methylisocitrate lyase: aceA (ICG51_001182); methylisocitrate lyase: prpB (ICG51_000774).
(6) Succinate <=> Fumarate. Quinone + Succinate <=> Hydroquinone + Fumarate (R02164, EC 1.3.5.1). Catalysed by succinate dehydrogenase cytochrome b subunit: sdhC (ICG51_002715); succinate dehydrogenase membrane anchor subunit: sdhD (ICG51_002716).
(7) Fumarate <=> (S)-Malate. Reaction R01082.
(8) (S)-Malate <=> Oxaloacetate. Reaction R00342 or R00361.

[Leucine degradation, leucine => acetoacetate + acetyl-CoA (module M00036, complete in this genome)]
(1) L-Leucine <=> 4-Methyl-2-oxopentanoate. Reaction R01090.
(2) 4-Methyl-2-oxopentanoate + Enzyme N6-(lipoyl)lysine => [Dihydrolipoyllysine-residue (2-methylpropanoyl)transferase] S-(3-methylbutanoyl)dihydrolipoyllysine. 4-Methyl-2-oxopentanoate + Thiamin diphosphate <=> 3-Methyl-1-hydroxybutyl-ThPP + CO2 (R07601, EC 1.2.4.4). Catalysed by 2-oxoisovalerate dehydrogenase E1 component subunit alpha: pdhA (ICG51_001249). Then: 3-Methyl-1-hydroxybutyl-ThPP + Enzyme N6-(lipoyl)lysine <=> [Dihydrolipoyllysine-residue (2-methylpropanoyl)transferase] S-(3-methylbutanoyl)dihydrolipoyllysine + Thiamin diphosphate (R07602, EC 1.2.4.4). Catalysed by 2-oxoisovalerate dehydrogenase E1 component subunit alpha: pdhA.
(3) [Dihydrolipoyllysine-residue (2-methylpropanoyl)transferase] S-(3-methylbutanoyl)dihydrolipoyllysine <=> 3-Methylbutanoyl-CoA + Enzyme N6-(dihydrolipoyl)lysine. 3-Methylbutanoyl-CoA + Enzyme N6-(dihydrolipoyl)lysine <=> CoA + [Dihydrolipoyllysine-residue (2-methylpropanoyl)transferase] S-(3-methylbutanoyl)dihydrolipoyllysine (R04097, EC 2.3.1.168). Catalysed by 2-oxoisovalerate dehydrogenase E2 component (dihydrolipoyl transacylase): ICG51_001251.
(4) Enzyme N6-(dihydrolipoyl)lysine <=> Enzyme N6-(lipoyl)lysine. Enzyme N6-(dihydrolipoyl)lysine + NAD+ <=> Enzyme N6-(lipoyl)lysine + NADH + H+ (R07618, EC 1.8.1.4). Catalysed by dihydrolipoyl dehydrogenase: lpdA (ICG51_000333), lpdA (ICG51_001867), lpdA (ICG51_001964).
(5) From the product of step 3: 3-Methylbutanoyl-CoA <=> 3-Methylcrotonyl-CoA. Reaction R04095.
(6) 3-Methylcrotonyl-CoA <=> 3-Methylglutaconyl-CoA. Reaction R04138.
(7) 3-Methylglutaconyl-CoA <=> (S)-3-Hydroxy-3-methylglutaryl-CoA. Reaction R02085.
(8) (S)-3-Hydroxy-3-methylglutaryl-CoA <=> Acetoacetate. (S)-3-Hydroxy-3-methylglutaryl-CoA <=> Acetyl-CoA + Acetoacetate (R01360, EC 4.1.3.4). Catalysed by hydroxymethylglutaryl-CoA lyase: ICG51_002605.

[Citrate cycle, first carbon oxidation, oxaloacetate => 2-oxoglutarate (module M00010, complete in this genome)]
(1) Oxaloacetate + Acetyl-CoA <=> Citrate. Citrate + CoA <=> Acetyl-CoA + H2O + Oxaloacetate (R00351, EC 2.3.3.5). Catalysed by 2-methylcitrate synthase: prpC.
(2) Citrate <=> Isocitrate. Citrate <=> cis-Aconitate + H2O (R01325, EC 4.2.1.3). Catalysed by aconitate hydratase 2 / 2-methylisocitrate dehydratase: acnB; aconitate hydratase A / 2-methylisocitrate dehydratase: acnA. Then: Isocitrate <=> cis-Aconitate + H2O (R01900, EC 4.2.1.3). Catalysed by aconitate hydratase 2 / 2-methylisocitrate dehydratase: acnB; aconitate hydratase A / 2-methylisocitrate dehydratase: acnA. Alternatively: Citrate <=> Isocitrate (R01324, EC 4.2.1.3). Catalysed by aconitate hydratase 2 / 2-methylisocitrate dehydratase: acnB; aconitate hydratase A / 2-methylisocitrate dehydratase: acnA.
(3) Isocitrate <=> 2-Oxoglutarate. Reaction R01899 then R00268 or R00267 or R00709.

[Glycolysis, core module involving three-carbon compounds (module M00002, complete in this genome)]
(1) Glycerone phosphate <=> D-Glyceraldehyde 3-phosphate. D-Glyceraldehyde 3-phosphate <=> Glycerone phosphate (R01015, EC 5.3.1.1). Catalysed by triosephosphate isomerase (TIM): ICG51_000560.
(2) D-Glyceraldehyde 3-phosphate <=> 3-Phospho-D-glyceroyl phosphate. D-Glyceraldehyde 3-phosphate + Orthophosphate + NAD+ <=> 3-Phospho-D-glyceroyl phosphate + NADH + H+ (R01061, EC 1.2.1.12). Catalysed by glyceraldehyde 3-phosphate dehydrogenase (phosphorylating): gap (ICG51_001924).
(3) 3-Phospho-D-glyceroyl phosphate <=> 3-Phospho-D-glycerate. Reaction R01512.
(4) 3-Phospho-D-glycerate <=> 2-Phospho-D-glycerate. Reaction R01518.
(5) 2-Phospho-D-glycerate <=> Phosphoenolpyruvate. 2-Phospho-D-glycerate <=> Phosphoenolpyruvate + H2O (R00658, EC 4.2.1.11). Catalysed by enolase 1/2/3: eno (ICG51_000697).
(6) Phosphoenolpyruvate <=> Pyruvate. ATP + Pyruvate <=> ADP + Phosphoenolpyruvate (R00200, EC 2.7.1.40). Catalysed by pyruvate kinase: pyk (ICG51_001933).

[Pentose phosphate pathway, non-oxidative phase, fructose-6P => ribose-5P (module M00007, complete in this genome)]
(1) D-Fructose 6-phosphate + D-Glyceraldehyde 3-phosphate <=> D-Erythrose 4-phosphate + D-Xylulose 5-phosphate (R01067, EC 2.2.1.1). Catalysed by transketolase: tkt (ICG51_001915).
(2) D-Erythrose 4-phosphate + D-Fructose 6-phosphate <=> Sedoheptulose 7-phosphate + D-Glyceraldehyde 3-phosphate. Sedoheptulose 7-phosphate + D-Glyceraldehyde 3-phosphate <=> D-Erythrose 4-phosphate + D-Fructose 6-phosphate (R08575, EC 2.2.1.2). Catalysed by transaldolase: tal (ICG51_001610).
(3) Sedoheptulose 7-phosphate + D-Glyceraldehyde 3-phosphate <=> D-Ribose 5-phosphate + D-Xylulose 5-phosphate (R01641, EC 2.2.1.1). Catalysed by transketolase: tkt.
(4) D-Xylulose 5-phosphate <=> D-Ribulose 5-phosphate. Reaction R01529.
(5) D-Ribulose 5-phosphate <=> D-Ribose 5-phosphate. D-Ribose 5-phosphate <=> D-Ribulose 5-phosphate (R01056, EC 5.3.1.6). Catalysed by ribose 5-phosphate isomerase A: rpiA (ICG51_001839).

[Biotin biosynthesis, pimeloyl-ACP/CoA => biotin (module M00123, complete in this genome)]
(1) Pimeloyl-[acyl-carrier protein] <=> 8-Amino-7-oxononanoate. Pimeloyl-[acyl-carrier protein] + L-Alanine <=> 8-Amino-7-oxononanoate + Acyl-carrier protein + CO2 (R10124, EC 2.3.1.47). Catalysed by 8-amino-7-oxononanoate synthase: bioF (ICG51_001489).
(2) New starting compound: Pimeloyl-CoA <=> 8-Amino-7-oxononanoate. Pimeloyl-CoA + L-Alanine <=> 8-Amino-7-oxononanoate + CoA + CO2 (R03210, EC 2.3.1.47). Catalysed by 8-amino-7-oxononanoate synthase: bioF.
(3) 8-Amino-7-oxononanoate <=> 7,8-Diaminononanoate. Reaction R03231.
(4) 7,8-Diaminononanoate <=> Dethiobiotin. ATP + 7,8-Diaminononanoate + CO2 <=> ADP + Orthophosphate + Dethiobiotin (R03182, EC 6.3.3.3). Catalysed by dethiobiotin synthetase: bioD (ICG51_001128).
(5) Dethiobiotin <=> Biotin. Dethiobiotin + Sulfur donor + 2 S-Adenosyl-L-methionine + 2 e- + 2 H+ <=> Biotin + 2 L-Methionine + 2 5'-Deoxyadenosine (R01078, EC 2.8.1.6). Catalysed by biotin synthase: bioB (ICG51_001488).

[Glycine cleavage system (module M00621, complete in this genome)]
(1) Glycine + Lipoylprotein <=> [Protein]-S8-aminomethyldihydrolipoyllysine + CO2 (R03425, EC 1.4.4.2). Catalysed by glycine cleavage system P protein (glycine dehydrogenase): gcvP (ICG51_002199).
(2) [Protein]-S8-aminomethyldihydrolipoyllysine + Tetrahydrofolate <=> Dihydrolipoylprotein + 5,10-Methylenetetrahydrofolate + Ammonia (R04125, EC 2.1.2.10). Catalysed by glycine cleavage system T protein (aminomethyltransferase): gcvT (ICG51_002015).
(3) Dihydrolipoylprotein <=> Lipoylprotein. Dihydrolipoylprotein + NAD+ <=> Lipoylprotein + NADH + H+ (R03815, EC 1.8.1.4). Catalysed by dihydrolipoyl dehydrogenase: lpdA.
